AGORA2 Salmonella enterica subsp enterica serovar Enteritidis str 648901 16 16: Geraniol degradation
Organism: Salmonella enterica subsp enterica serovar Enteritidis str 648901 16 16
4 reactions and 9 genes.

- Geranyl diphosphate + H2O <=> (3R)-Linalool + Diphosphate in the cytosol. geranyl-diphosphate diphosphate-lyase [(3R)-linalool-forming], encoded by WP_000424187.1 or SEEE1616_RS39940.
- H2O + NAD+ + trans-Citral <=> Geranic acid + 2 H+ + NADH in the cytosol. geranial:NAD+ oxidoreductase, encoded by SEEE1616_RS33490 or WP_001289141.1 or WP_000799940.1.
- 3-Hydroxy-5-methylhex-4-enoyl-CoA + NAD+ <=> 5-Methyl-3-oxo-4-hexenoyl-CoA + H+ + NADH in the cytosol. 3-hydroxy-5-methylhex-4-enoyl-CoA:NAD+ oxidoreductase, encoded by SEEE1616_RS33930 or SEEE1616_RS44060.
- 3-Hydroxy-3-(4-methylpent-3-en-1-yl)glutaryl-CoA <=> 7-Methyl-3-oxo-6-octenoyl-CoA + Acetate in the cytosol. 3-hydroxy-3-(4-methylpent-3-en-1-yl)glutaryl-CoA acetate-lyase, encoded by SEEE1616_RS41715 or WP_001029665.1.